Path2Models BMID000000140471: Biosynthesis of 12-, 14- and 16-membered macrolides
Organism: Cyanothece sp. (strain PCC 7822)
2 reactions.
The model assigns no subsystems; reactions are grouped by the KEGG pathway of their KEGG reaction, so a group may be only a fragment of its pathway. Arrows are two-way because the pipeline did not curate directions.

1. dTDP-D-desosamine:3-O-mycarosylerythronolide-B 5-O-beta-D-desosaminyltransferase, EC 2.4.1.278
   H(+) + dTDP + erythromycin D ⇌ dTDP-3-dimethylamino-3,4,6-trideoxy-alpha-D-glucose + 3-O-alpha-mycarosylerythronolide B  (intracellular)

2. dTDP-L-mycarose:erythronolide-B 3-O-alpha-mycarosyltransferase, EC 2.4.1.-
   H(+) + dTDP + 3-O-alpha-mycarosylerythronolide B ⇌ erythronolide B + dTDP-D-mycarose  (intracellular)